iANig1029 (ZenglerLab/AspergillusGEM): Pyridoxine Metabolism
Organism: an organism or community that the file does not name
5 reactions and 2 genes.

1. O-Phospho-4-hydroxy-L-threonine:2-oxoglutarate aminotransferase (OHPBAT), EC 2.6.1.52
   L-Glutamate + 2-Oxo-3-hydroxy-4-phosphobutanoate <=> 2-Oxoglutarate + O-Phospho-4-hydroxy-L-threonine  (_c)
   Genes: ANiger1015_8880

2. Pyridoxine 5'-phosphate oxidase (PDX5POi), EC 1.4.3.5
   O2 + Pyridoxine 5'-phosphate <=> Hydrogen peroxide + Pyridoxal 5'-phosphate  (_c)
   Genes: ANiger1015_94

3. Pyridoxamine 5'-phosphate oxidase (PYAM5PO), EC 1.4.3.5
   H2O + O2 + Pyridoxamine 5'-phosphate => Hydrogen peroxide + Ammonium + Pyridoxal 5'-phosphate  (_c)
   Genes: ANiger1015_94

4. Pyridoxine oxidase (PYDXNO), EC 1.1.3.12, 1.4.3.5
   O2 + Pyridoxine <=> Hydrogen peroxide + Pyridoxal  (_c)
   Genes: ANiger1015_94

5. Pyridoxal oxidase (PYDXO), EC 1.4.3.5
   2 H2O + Ammonium + 0.5 O2 + Pyridoxal <=> 2 Hydrogen peroxide + Pyridoxamine  (_c)
   Genes: ANiger1015_94

Genes: ANiger1015_8880, ANiger1015_94